Histidine metabolism in Streptococcus pyogenes serotype M4 (strain MGAS10750)
Subsystem of Path2Models BMID000000140608, a genome-scale metabolic model of Streptococcus pyogenes serotype M4 (strain MGAS10750). It holds 8 reactions and 16 genes.
The model assigns no subsystems; reactions are grouped by the KEGG pathway of their KEGG reaction, so a group may be only a fragment of its pathway. Arrows are two-way because the pipeline did not curate directions.

reaction | equation | compartment | EC | gene rule | PMID
MNXR55662_i: 4-imidazolone-5-propanoate amidohydrolase | H(+) + H2O + 4-Imidazolone-5-propanoate <=> H(+) + N-formimidoyl-L-glutamate(1-) | intracellular | 3.5.2.7 | MGAS10750_Spy1862 or MetaCyc_GI3S_1939_MONOMER | -
MNXR33152_i: N-Formimino-L-glutamate formiminohydrolase | H2O + N-formimidoyl-L-glutamate(1-) <=> formamide + L-glutamate | intracellular | 3.5.3.8 | MGAS10750_Spy1870 or MGAS10750_Spy1864 or MetaCyc_GI3S_1947_MONOMER | -
MNXR32839_i: 5-Formiminotetrahydrofolate:L-glutamate N-formiminotransferase | L-glutamate + 5-formimidoyltetrahydrofolate(2-) <=> N-formimidoyl-L-glutamate(1-) + (6S)-5,6,7,8-tetrahydrofolate | intracellular | 2.1.2.5, 4.3.1.4 | MGAS10750_Spy1864 or MGAS10750_Spy1870 or MetaCyc_GI3S_1941_MONOMER | -
MNXR56038_i: 4,5-Dihydro-4-oxo-5-imidazolepropanoate hydro-lyase | H(+) + 4-Imidazolone-5-propanoate <=> H(+) + H2O + trans-urocanate | intracellular | 4.2.1.49 | MGAS10750_Spy1863 or MetaCyc_GI3S_1940_MONOMER | -
MNXR2963_i: L-histidine ammonia-lyase (urocanate-forming) | NH4(+) + trans-urocanate <=> L-histidine zwitterion | intracellular | 4.3.1.3 | MGAS10750_Spy1869 or MetaCyc_GI3S_1946_MONOMER | -
MNXR790_i: S-adenosyl-L-methionine:L-histidine N-methyltransferase | H(+) + S-adenosyl-L-homocysteine + N(pros)-methyl-L-histidine <=> L-histidine zwitterion + S-adenosyl-L-methionine | intracellular | 2.1.1.- | MGAS10750_Spy0261 or MGAS10750_Spy0587 or MGAS10750_Spy1106 or MGAS10750_Spy1241 or MGAS10750_Spy1256 or MGAS10750_Spy1375 | -
MNXR59621_i: R04282 | H(+) + H2O + 4-Imidazolone-5-propanoate <=> H(+) + formyl-isoglutamine | intracellular | - | - | -
MNXR14553_i: R00270 | H(+) + H2O + 4-oxoglutaramate <=> H(+) + NH4(+) + 2-oxoglutarate | intracellular | - | - | -

Genes: MGAS10750_Spy1870, MGAS10750_Spy1864, MetaCyc_GI3S_1947_MONOMER, MetaCyc_GI3S_1941_MONOMER, MGAS10750_Spy1862, MetaCyc_GI3S_1939_MONOMER, MGAS10750_Spy1863, MetaCyc_GI3S_1940_MONOMER, MGAS10750_Spy1869, MetaCyc_GI3S_1946_MONOMER, MGAS10750_Spy0261, MGAS10750_Spy0587, MGAS10750_Spy1106, MGAS10750_Spy1241, MGAS10750_Spy1256, MGAS10750_Spy1375